Organism: Prevotella intermedia
Category: Metabolite Pathway / Metabolic
Propagated by homology from SMP0653539

Summary:
The metabolism of 1-Acyl-sn-glycero-3-phosphoethanolamine compounds represents a tightly coordinated sequence of biosynthetic and degradative processes that connect lipid metabolism with central carbon pathways such as glycolysis. The pathway typically begins with the formation of glycerol 3-phosphate, generated through the NADPH-dependent reduction of dihydroxyacetone phosphate (DHAP) by glycerol-3-phosphate dehydrogenase, linking the lipid pathway to glycolytic intermediates. This glycerol 3-phosphate then serves as a foundational scaffold for phospholipid biosynthesis. In the first acylation step, glycerol-3-phosphate acyltransferase transfers an acyl group from a corresponding acyl-CoA (such as lauroyl-, myristoyl-, or palmitoyl-CoA) to the sn-1 position, producing a lysophosphatidic acid (LysoPA) species. A second acyl chain, typically unsaturated, is added at the sn-2 position by 1-acylglycerol-3-phosphate O-acyltransferase, forming a fully acylated phosphatidic acid (PA). This PA is then activated by CDP-diglyceride synthetase using cytidine triphosphate (CTP) to yield CDP-diacylglycerol (CDP-DG), a key intermediate in the biosynthesis of phospholipids. Through the action of phosphatidylserine synthase, L-serine is incorporated to form phosphatidylserine (PS), which is subsequently decarboxylated by phosphatidylserine decarboxylase to produce phosphatidylethanolamine (PE). This PE can then undergo N-acylation of its ethanolamine headgroup, catalyzed by phospholipase A1, which transfers an additional acyl group (often saturated) from an acyl-CoA to form 1-Acyl-sn-glycero-3-phosphoethanolamine (N-acyl-PE). At this point, the N-acyl-PE molecule may function as a membrane-associated signaling or structural lipid. However, it can also be routed back into central metabolism. Glycerophosphoryl diester phosphodiesterase hydrolyzes the compound to yield 1-acyl-sn-glycerol 3-phosphate, ethanolamine, and a proton. The liberated ethanolamine is further catabolized by ethanolamine ammonia-lyase, which converts it into acetaldehyde and ammonia. Acetaldehyde is then oxidized by acetaldehyde dehydrogenase in the presence of NAD⁺ and Coenzyme A to form acetyl-CoA, a core metabolic intermediate that feeds directly into the TCA cycle or glycolysis via the acetyl-CoA.

Pathway: 2-Acyl-sn-glycero-3-phosphoglycerol (N-C16:1) metabolism (SMP0680089)